bin25_IDBA_re-assembly_contigs.fa_assembly.RAST.mdl (vicru93/Community-scale-metabolic-modelling-in-AD): Citrate cycle (TCA cycle)
Organism: an organism or community that the file does not name
13 reactions and 41 genes.
The model file names no subsystems; reactions are grouped by the subsystem or pathway that their identifiers have in BiGG, VMH, KEGG or MetaCyc, so a group may be only a fragment of its pathway.

1. Pyruvate:carbon-dioxide ligase (ADP-forming), EC 6.4.1.1
   ATP + Pyruvate + H2CO3 <=> ADP + Phosphate + Oxaloacetate + H+  (cytosol)
   Genes: bin25_IDBA_re-assembly_contigs.fa_assembly.RAST.CDS.1964_mRNA and bin25_IDBA_re-assembly_contigs.fa_assembly.RAST.CDS.1964

2. (S)-malate:NAD+ oxidoreductase, EC 1.1.1.299, 1.1.1.37
   NAD + L-Malate <=> NADH + Oxaloacetate + H+  (cytosol)
   Genes: bin25_IDBA_re-assembly_contigs.fa_assembly.RAST.CDS.1111_mRNA and bin25_IDBA_re-assembly_contigs.fa_assembly.RAST.CDS.1111

3. acetyl-CoA:oxaloacetate C-acetyltransferase (thioester-hydrolysing), EC 2.3.3.16, 2.3.3.1, 4.1.3.7, 2.3.3.3
   H2O + Acetyl-CoA + Oxaloacetate => CoA + H+ + Citrate  (cytosol)
   Genes: bin25_IDBA_re-assembly_contigs.fa_assembly.RAST.CDS.2415_mRNA and bin25_IDBA_re-assembly_contigs.fa_assembly.RAST.CDS.2415 and bin25_IDBA_re-assembly_contigs.fa_assembly.RAST.CDS.2385_mRNA and bin25_IDBA_re-assembly_contigs.fa_assembly.RAST.CDS.2385

4. citrate hydro-lyase (cis-aconitate-forming), EC 4.2.1.3, 4.2.1.4
   Citrate <=> H2O + cis-Aconitate  (cytosol)
   Genes: bin25_IDBA_re-assembly_contigs.fa_assembly.RAST.CDS.2080 and bin25_IDBA_re-assembly_contigs.fa_assembly.RAST.CDS.2098 and bin25_IDBA_re-assembly_contigs.fa_assembly.RAST.CDS.2080_mRNA and bin25_IDBA_re-assembly_contigs.fa_assembly.RAST.CDS.2098_mRNA

5. isocitrate hydro-lyase (cis-aconitate-forming), EC 4.2.1.3
   Isocitrate <=> H2O + cis-Aconitate  (cytosol)
   Genes: bin25_IDBA_re-assembly_contigs.fa_assembly.RAST.CDS.2080 and bin25_IDBA_re-assembly_contigs.fa_assembly.RAST.CDS.2098 and bin25_IDBA_re-assembly_contigs.fa_assembly.RAST.CDS.2080_mRNA and bin25_IDBA_re-assembly_contigs.fa_assembly.RAST.CDS.2098_mRNA

6. Succinate:CoA ligase (ADP-forming), EC 6.2.1.5
   ATP + CoA + Succinate <=> ADP + Phosphate + Succinyl-CoA  (cytosol)
   Genes: bin25_IDBA_re-assembly_contigs.fa_assembly.RAST.CDS.920_mRNA and bin25_IDBA_re-assembly_contigs.fa_assembly.RAST.CDS.920 and bin25_IDBA_re-assembly_contigs.fa_assembly.RAST.CDS.921 and bin25_IDBA_re-assembly_contigs.fa_assembly.RAST.CDS.921_mRNA

7. succinyl-CoA:enzyme N6-(dihydrolipoyl)lysine S-succinyltransferase, EC 2.3.1.61
   Succinyl-CoA + Dihydrolipoamide <=> CoA + S-Succinyldihydrolipoamide  (cytosol)
   Genes: bin25_IDBA_re-assembly_contigs.fa_assembly.RAST.CDS.1662_mRNA and bin25_IDBA_re-assembly_contigs.fa_assembly.RAST.CDS.1662

8. 3-Carboxy-1-hydroxypropyl-ThPP:lipoamde, EC 1.2.4.2
   Lipoamide + 3-Carboxy-1-hydroxypropyl-ThPP <=> TPP + S-Succinyldihydrolipoamide  (cytosol)
   Genes: bin25_IDBA_re-assembly_contigs.fa_assembly.RAST.CDS.1661_mRNA and bin25_IDBA_re-assembly_contigs.fa_assembly.RAST.CDS.1661

9. 2-Oxoglutarate:Thiamin diphosphate 2-oxidoreductase(decarboxylating, EC 1.2.4.2
   2-Oxoglutarate + TPP + H+ => CO2 + 3-Carboxy-1-hydroxypropyl-ThPP  (cytosol)
   Genes: bin25_IDBA_re-assembly_contigs.fa_assembly.RAST.CDS.1661_mRNA and bin25_IDBA_re-assembly_contigs.fa_assembly.RAST.CDS.1661

10. (S)-malate hydro-lyase (fumarate-forming), EC 4.2.1.2
   L-Malate <=> H2O + Fumarate  (cytosol)
   Genes: (bin25_IDBA_re-assembly_contigs.fa_assembly.RAST.CDS.1501 and bin25_IDBA_re-assembly_contigs.fa_assembly.RAST.CDS.1501_mRNA) or (bin25_IDBA_re-assembly_contigs.fa_assembly.RAST.CDS.1511_mRNA and bin25_IDBA_re-assembly_contigs.fa_assembly.RAST.CDS.1511 and bin25_IDBA_re-assembly_contigs.fa_assembly.RAST.CDS.2422_mRNA and bin25_IDBA_re-assembly_contigs.fa_assembly.RAST.CDS.2422) or bin25_IDBA_re-assembly_contigs.fa_assembly.RAST.CDS.257 or bin25_IDBA_re-assembly_contigs.fa_assembly.RAST.CDS.258

11. Isocitrate:NADP+ oxidoreductase (decarboxylating), EC 1.1.1.42
   NADP + Isocitrate <=> NADPH + H+ + Oxalosuccinate  (cytosol)
   Genes: bin25_IDBA_re-assembly_contigs.fa_assembly.RAST.CDS.978_mRNA and bin25_IDBA_re-assembly_contigs.fa_assembly.RAST.CDS.2414_mRNA and bin25_IDBA_re-assembly_contigs.fa_assembly.RAST.CDS.2414 and bin25_IDBA_re-assembly_contigs.fa_assembly.RAST.CDS.978 and bin25_IDBA_re-assembly_contigs.fa_assembly.RAST.CDS.2384 and bin25_IDBA_re-assembly_contigs.fa_assembly.RAST.CDS.2079 and bin25_IDBA_re-assembly_contigs.fa_assembly.RAST.CDS.2079_mRNA and bin25_IDBA_re-assembly_contigs.fa_assembly.RAST.CDS.2384_mRNA

12. oxalosuccinate carboxy-lyase (2-oxoglutarate-forming), EC 4.1.1.-, 1.1.1.42
   H+ + Oxalosuccinate => CO2 + 2-Oxoglutarate  (cytosol)
   Genes: bin25_IDBA_re-assembly_contigs.fa_assembly.RAST.CDS.978_mRNA and bin25_IDBA_re-assembly_contigs.fa_assembly.RAST.CDS.2414_mRNA and bin25_IDBA_re-assembly_contigs.fa_assembly.RAST.CDS.2414 and bin25_IDBA_re-assembly_contigs.fa_assembly.RAST.CDS.978 and bin25_IDBA_re-assembly_contigs.fa_assembly.RAST.CDS.2384 and bin25_IDBA_re-assembly_contigs.fa_assembly.RAST.CDS.2079 and bin25_IDBA_re-assembly_contigs.fa_assembly.RAST.CDS.2079_mRNA and bin25_IDBA_re-assembly_contigs.fa_assembly.RAST.CDS.2384_mRNA

13. 2-oxoglutarate:ferredoxin oxidoreductase (decarboxylating), EC 1.2.7.3
   CoA + 2-Oxoglutarate + 2 Oxidizedferredoxin => CO2 + H+ + Succinyl-CoA + 2 Reducedferredoxin  (cytosol)
   Genes: bin25_IDBA_re-assembly_contigs.fa_assembly.RAST.CDS.577 and bin25_IDBA_re-assembly_contigs.fa_assembly.RAST.CDS.1538 and bin25_IDBA_re-assembly_contigs.fa_assembly.RAST.CDS.1539 and bin25_IDBA_re-assembly_contigs.fa_assembly.RAST.CDS.578 and bin25_IDBA_re-assembly_contigs.fa_assembly.RAST.CDS.580